NAD metabolism in Blautia nov ERR1022338
Subsystem of AGORA2 Blautia nov ERR1022338, a genome-scale metabolic model of Blautia nov ERR1022338, version 2.01. It holds 16 reactions and 12 genes.

reaction | equation | compartment | EC | gene rule | PMID
ASPO1: L-aspartate oxidase | L-aspartate + Water + O2 => Hydrogen peroxide + Ammonium + Oxaloacetate | cytosol | 1.4.3.16 | ERR1022338.contigs.RAST.CDS.3827 or ERR1022338.contigs.RAST.CDS.651 | -
ASPO5: L-aspartate oxidase | L-aspartate + Fumarate => proton + Iminoaspartate + Succinate | cytosol | 1.4.3.16 | - | -
QULNS: quinolinate synthase | Dihydroxyacetone phosphate + Iminoaspartate => 2 Water + hydrogenphosphate + quinolinate(2-) | cytosol | 4.1.99.- | ERR1022338.contigs.RAST.CDS.652 | -
NNDPR: Nicotinate-Nucleotide Diphosphorylase (Carboxylating) | 2 proton + 5-Phospho-alpha-D-ribose 1-diphosphate + quinolinate(2-) => Carbon dioxide + Nicotinate D-ribonucleotide + Diphosphate | cytosol | 2.4.2.19 | ERR1022338.contigs.RAST.CDS.649 | -
NNATr: Nicotinate-Nucleotide Adenylyltransferase | ATP + proton + Nicotinate D-ribonucleotide => Deamino-NAD+ + Diphosphate | cytosol | 2.7.7.1, 2.7.7.18 | ERR1022338.contigs.RAST.CDS.3679 | -
NADS1: NAD synthase (nh3) | ATP + Deamino-NAD+ + Ammonium => AMP + proton + Nicotinamide adenine dinucleotide + Diphosphate | cytosol | 6.3.1.5, 6.3.5.1 | ERR1022338.contigs.RAST.CDS.1639 | -
NADS2: NAD Synthase (Glutamine-Hydrolysing) | ATP + Deamino-NAD+ + L-glutamine + Water => AMP + L-glutamate + proton + Nicotinamide adenine dinucleotide + Diphosphate | cytosol | 6.3.5.1 | ERR1022338.contigs.RAST.CDS.1639 | -
NNDMBRT: Nicotinate-nucleotide dimethylbenzimidazole phosphoribosyltransferase | 5,6-Dimethylbenzimidazole + Nicotinate D-ribonucleotide => N1-(5-Phospho-alpha-D-ribosyl)-5,6-dimethylbenzimidazole + proton + Nicotinate | cytosol | 2.4.2.21 | ERR1022338.contigs.RAST.CDS.3789 | -
NAPRT: NAPRTase | proton + Nicotinate + 5-Phospho-alpha-D-ribose 1-diphosphate => Nicotinate D-ribonucleotide + Diphosphate | cytosol | 2.4.2.11 | ERR1022338.contigs.RAST.CDS.3311 | -
NT5C: Nicotinate D-Ribonucleotide Phosphohydrolase | Water + Nicotinate D-ribonucleotide => Nicotinate D-ribonucleoside + hydrogenphosphate | cytosol | 3.1.3.-, 3.1.3.5 | ERR1022338.contigs.RAST.CDS.1443 | -
NP1_r: nucleotide phosphatase | proton + Nicotinate + alpha-D-Ribose 1-phosphate <=> Nicotinate D-ribonucleoside + hydrogenphosphate | cytosol | 2.4.2.1 | ERR1022338.contigs.RAST.CDS.825 | -
ASPO6: L-aspartate oxidase | L-aspartate + O2 => Hydrogen peroxide + proton + Iminoaspartate | cytosol | 1.4.3.16 | ERR1022338.contigs.RAST.CDS.3827 or ERR1022338.contigs.RAST.CDS.651 | -
NADK: NAD Kinase | ATP + Nicotinamide adenine dinucleotide => ADP + proton + Nicotinamide adenine dinucleotide phosphate | cytosol | 2.7.1.23 | ERR1022338.contigs.RAST.CDS.992 | -
NADK2: NAD kinase (dTTP) | dTTP + Nicotinamide adenine dinucleotide => dTDP + proton + Nicotinamide adenine dinucleotide phosphate | cytosol | 2.7.1.23 | ERR1022338.contigs.RAST.CDS.992 | -
PNP: Purine-Nucleoside Phosphorylase | hydrogenphosphate + N-Ribosylnicotinamide <=> proton + Nicotinamide + alpha-D-Ribose 1-phosphate | cytosol | 2.4.2.-, 2.4.2.1 | ERR1022338.contigs.RAST.CDS.825 | -
NNAM: nicotinamidase | Water + Nicotinamide => Nicotinate + Ammonium | cytosol | 3.5.1.19 | ERR1022338.contigs.RAST.CDS.1211 | -

Genes: ERR1022338.contigs.RAST.CDS.3827, ERR1022338.contigs.RAST.CDS.651, ERR1022338.contigs.RAST.CDS.992, ERR1022338.contigs.RAST.CDS.1639, ERR1022338.contigs.RAST.CDS.3311, ERR1022338.contigs.RAST.CDS.1211, ERR1022338.contigs.RAST.CDS.3679, ERR1022338.contigs.RAST.CDS.3789, ERR1022338.contigs.RAST.CDS.649, ERR1022338.contigs.RAST.CDS.825, ERR1022338.contigs.RAST.CDS.1443, ERR1022338.contigs.RAST.CDS.652